Glutathione metabolism in Dechloromonas agitata
Subsystem of 73030.0 (lanl/friendlyNets), a genome-scale metabolic model of Dechloromonas agitata. It holds 4 reactions and 7 genes.
The model file names no subsystems; reactions are grouped by the subsystem or pathway that their identifiers have in BiGG, VMH, KEGG or MetaCyc, so a group may be only a fragment of its pathway.

1. gamma-L-Glutamyl-L-cysteine:glycine ligase (ADP-forming), EC 6.3.2.3
   ATP + Glycine + gamma-Glutamylcysteine → ADP + Phosphate + GSH + H+  (cytosol)
   Genes: MBF1163405.1

2. Glutathione:hydrogen-peroxide oxidoreductase, EC 1.11.1.9
   H2O2 + 2 GSH → Oxidized glutathione + 2 H2O  (cytosol)
   Genes: MBF1165555.1 or MBF1164668.1

3. glutathione gamma-glutamylaminopeptidase, EC 2.3.2.2, 3.4.19.13
   H2O + GSH ⇌ L-Glutamate + Cys-Gly  (cytosol)
   Genes: MBF1163960.1

4. L-cysteinylglycine dipeptidase, EC 3.4.11.1, 3.4.11.2, 3.4.11.23
   Cys-Gly + H2O ⇌ Glycine + L-Cysteine  (cytosol)
   Genes: MBF1164231.1 or MBF1165178.1 or MBF1163928.1